KBase model GCF_000317575.1: Alternate Carbon Metabolism
Organism: Stanieria cyanosphaera PCC 7437
5 reactions and 5 genes.
The model file names no subsystems; reactions are grouped by the subsystem or pathway that their identifiers have in BiGG, VMH, KEGG or MetaCyc, so a group may be only a fragment of its pathway.

1. Acetyl-CoA:maltose O-acetyltransferase, EC 2.3.1.79
   Acetyl-CoA + Maltose -> CoA + Acetyl-maltose  (cytosol)
   Genes: STA7437_RS05695

2. Glycolate oxidase
   Glycolate + Ubiquinone-8 <-> Glyoxalate + Ubiquinol-8  (cytosol)
   Genes: STA7437_RS06955 and STA7437_RS06960 and STA7437_RS02590

3. Glycolate oxidase
   Glycolate + Menaquinone 8 -> Glyoxalate + Menaquinol 8  (cytosol)
   Genes: STA7437_RS06955 and STA7437_RS06960 and STA7437_RS02590

4. Glycolate oxidase
   Glycolate + 2-Demethylmenaquinone 8 -> Glyoxalate + 2-Demethylmenaquinol 8  (cytosol)
   Genes: STA7437_RS06955 and STA7437_RS06960 and STA7437_RS02590

5. Amylomaltase (maltohexaose), EC 2.4.1.25
   Maltose + Maltohexaose <-> D-Glucose + Maltoheptaose  (cytosol)
   Genes: STA7437_RS11095